1637507.0 (lanl/friendlyNets): Phenylalanine metabolism
Organism: Heliobacterium sp. N15.MGS-306
3 reactions and 8 genes.
The model file names no subsystems; reactions are grouped by the subsystem or pathway that their identifiers have in BiGG, VMH, KEGG or MetaCyc, so a group may be only a fragment of its pathway.

reaction | equation | compartment | EC | gene rule | PMID
2-phenylacetamide amidohydrolase | 2-Phenylacetamide + H2O + H+ ⇌ PACT + NH3 | cytosol | 3.5.1.4 | MBC9782898.1 | -
acetaldehyde:NAD+ oxidoreductase (CoA-acetylating) | Acetaldehyde + NAD + CoA ⇌ NADH + Acetyl-CoA + H+ | cytosol | 1.2.1.10 | MBC9785208.1 or MBC9785695.1 or MBC9785695.1 | -
L-Phenylalanine:2-oxoglutarate aminotransferase | 2-Oxoglutarate + L-Phenylalanine ⇌ L-Glutamate + Phenylpyruvate | cytosol | 2.6.1.1, 2.6.1.5, 2.6.1.57 | MBC9784714.1 or MBC9785819.1 or MBC9785569.1 or MBC9785819.1 or MBC9786189.1 or MBC9784126.1 | -